GCA_014931415.1 (dienerlab/2026_strain_course): pyruvate fermentation to ethanol I
Organism: an organism or community that the file does not name
4 reactions and 1 gene.

1. Acetyl-CoA:formate C-acetyltransferase, EC 2.3.1.54
   Pyruvate + CoA -> Acetyl-CoA + Formate  (cytosol)
   Genes: CP063121_1_273

2. acetaldehyde:NAD+ oxidoreductase (CoA-acetylating), EC 1.2.1.10
   NAD + CoA + Acetaldehyde <-> H+ + NADH + Acetyl-CoA  (cytosol)

3. butanal:NAD+ oxidoreductase (CoA-acylating), EC 1.2.1.10
   NAD + CoA + Butanal <-> H+ + NADH + Butyryl-CoA  (cytosol)

4. propanoyl-CoA:formate C-propanoyltransferase, EC 2.3.1.54
   CoA + 2-Oxobutyrate -> Formate + Propionyl-CoA  (cytosol)
   Genes: CP063121_1_273